One subsystem of Lactobacillus rhamnosus strain Lrh30 (Tjmoutinho/Lactobacillus), a genome-scale metabolic model of Lacticaseibacillus rhamnosus: 12 reactions and 8 genes.
The model file names no subsystems; reactions are grouped by the subsystem or pathway that their identifiers have in BiGG, VMH, KEGG or MetaCyc, so a group may be only a fragment of its pathway.

1. ATP:L-glutamate 5-phosphotransferase, EC 2.7.2.11
   ATP + L-Glutamate ⇌ ADP + L-Glutamyl 5-phosphate  (cytosol)
   Genes: 47715_._156_._peg_._463

2. L-glutamate-5-semialdehyde:NADP+ 5-oxidoreductase (phosphorylating), EC 1.2.1.41
   NADPH + H+ + L-Glutamyl 5-phosphate → NADP + Phosphate + L-Glutamate5-semialdehyde  (cytosol)
   Genes: 47715_._156_._peg_._462

3. L-glutamate 5-semialdehyde dehydratase (spontaneous)
   L-Glutamate5-semialdehyde → H2O + H+ + 1-Pyrroline-5-carboxylate  (cytosol)

4. L-Proline:NADP+ 5-oxidoreductase, EC 1.5.1.2
   NADP + L-Proline ⇌ NADPH + 2 H+ + 1-Pyrroline-5-carboxylate  (cytosol)
   Genes: 47715_._156_._peg_._2631

5. L-Proline:NAD+ 5-oxidoreductase, EC 1.5.1.2
   NAD + L-Proline ⇌ NADH + 2 H+ + 1-Pyrroline-5-carboxylate  (cytosol)
   Genes: 47715_._156_._peg_._2631

6. L-Ornithine:2-oxo-acid aminotransferase, EC 2.6.1.13
   L-Glutamate + L-Glutamate5-semialdehyde → 2-Oxoglutarate + Ornithine  (cytosol)

7. L-ornithine carboxy-lyase (putrescine-forming), EC 4.1.1.17
   Ornithine + H+ → CO2 + Putrescine  (cytosol)
   Genes: 47715_._156_._peg_._2216 or 47715_._156_._peg_._1982

8. L-Arginine:4-aminobutanoate amidinotransferase, EC 2.1.4.1
   L-Arginine + GABA ⇌ Ornithine + 4-Guanidinobutanoate  (cytosol)
   Genes: 47715_._156_._peg_._336

9. gamma-glutamyl-gamma aminobutyric acid dehydrogenase, EC 1.2.1.-
   H2O + NADP + gamma-glutamyl-gamma-butyraldehyde → NADPH + 2 H+ + gamma-Glutamyl-GABA  (cytosol)
   Genes: 47715_._156_._peg_._1986

10. 4-Guanidinobutanamide amidohydrolase, EC 3.5.1.4
   H2O + 4-Guanidinobutanamide → NH3 + 4-Guanidinobutanoate  (cytosol)
   Genes: 47715_._156_._peg_._1071

11. 4-aminobutanal:NAD+ 1-oxidoreductase, EC 1.2.1.-, 1.2.1.19, 1.2.1.3
   H2O + NAD + 4-Aminobutanal → NADH + 2 H+ + GABA  (cytosol)
   Genes: 47715_._156_._peg_._1986

12. rxn05126, EC 1.2.1.-
   H2O + NAD + gamma-glutamyl-gamma-butyraldehyde → NADH + 2 H+ + gamma-Glutamyl-GABA  (cytosol)
   Genes: 47715_._156_._peg_._1986

Subsystem: Arginine and proline metabolism